One subsystem of AGORA2 Klebsiella pneumoniae 342, a genome-scale metabolic model of Klebsiella pneumoniae 342, version 2.01: 3 reactions and 2 genes.
Reactions are grouped by the subsystem they have in other AGORA2 strains.

1. 6, 7-Dihydropteridine Reductase, EC 1.5.1.34
   6,7-dihydrobiopterin + proton + Nicotinamide adenine dinucleotide - reduced -> Nicotinamide adenine dinucleotide + 5,6,7,8-tetrahydrobiopterin  (cytoplasm)
   Genes: KPK_RS19130
   MetaNetX MNXR97436

2. GTP Cyclohydrolase I, EC 3.5.4.16
   GTP + Water -> 7,8-dihydroneopterin 3-triphosphate(4-) + Formate + proton  (cytoplasm)
   Genes: 507522.6.1722_1.peg
   Rhea 17476; KEGG R00424; MetaNetX MNXR100453

3. NADPH:6, 7-Dihydropteridine Oxidoreductase Ec:1.5.1.34
   6,7-dihydrobiopterin + proton + Nicotinamide adenine dinucleotide phosphate - reduced -> Nicotinamide adenine dinucleotide phosphate + 5,6,7,8-tetrahydrobiopterin  (cytoplasm)
   Genes: KPK_RS19130
   MetaNetX MNXR105334

Subsystem: Tetrahydrobiopterin metabolism